A KEGG organism pathway
Organism: Pseudomonas putida F1 (Prokaryotes > Bacteria > other Gammaproteobacteria > Pseudomonas)
Derived from the reference map by orthology, which does not show that the pathway is active here.

Reaction sequence 1:
Step 1: Benzoate => (1R,6S)-1,6-Dihydroxycyclohexa-2,4-diene-1-carboxylate. Benzoate + NADH + H+ + Oxygen <=> (1R,6S)-1,6-Dihydroxycyclohexa-2,4-diene-1-carboxylate + NAD+ (R05621, EC 1.14.12.10). Catalysed by benzoate/toluate 1,2-dioxygenase subunit alpha: Pput_2554; benzoate/toluate 1,2-dioxygenase subunit beta: Pput_2553; benzoate/toluate 1,2-dioxygenase reductase component: Pput_2552.
Step 2: (1R,6S)-1,6-Dihydroxycyclohexa-2,4-diene-1-carboxylate => Catechol. (1R,6S)-1,6-Dihydroxycyclohexa-2,4-diene-1-carboxylate + NAD+ <=> Catechol + NADH + CO2 + H+ (R00813, EC 1.3.1.25). Catalysed by dihydroxycyclohexadiene carboxylate dehydrogenase: Pput_2551.
Step 3: New starting compound: Toluate => cis-1,2-Dihydroxy-4-methylcyclohexa-3,5-diene-1-carboxylate. Toluate + Oxygen + NADH + H+ <=> cis-1,2-Dihydroxy-4-methylcyclohexa-3,5-diene-1-carboxylate + NAD+ (R05290, EC 1.14.12.-). Catalysed by benzoate/toluate 1,2-dioxygenase subunit alpha: Pput_2554; benzoate/toluate 1,2-dioxygenase subunit beta: Pput_2553; benzoate/toluate 1,2-dioxygenase reductase component: Pput_2552.
Step 4: cis-1,2-Dihydroxy-4-methylcyclohexa-3,5-diene-1-carboxylate => 4-Methylcatechol. cis-1,2-Dihydroxy-4-methylcyclohexa-3,5-diene-1-carboxylate + NAD+ <=> 4-Methylcatechol + CO2 + NADH + H+ (R05292, EC 1.3.1.67). Catalysed by dihydroxycyclohexadiene carboxylate dehydrogenase: Pput_2551.
Step 5: New starting compound: o-Toluate => 1,2-Dihydroxy-6-methylcyclohexa-3,5-dienecarboxylate. o-Toluate + Oxygen + NADH + H+ <=> 1,2-Dihydroxy-6-methylcyclohexa-3,5-dienecarboxylate + NAD+ (R05428, EC 1.14.12.-). Catalysed by benzoate/toluate 1,2-dioxygenase subunit alpha: Pput_2554; benzoate/toluate 1,2-dioxygenase subunit beta: Pput_2553; benzoate/toluate 1,2-dioxygenase reductase component: Pput_2552.
Step 6: 1,2-Dihydroxy-6-methylcyclohexa-3,5-dienecarboxylate => 2,3-Dihydroxytoluene. 1,2-Dihydroxy-6-methylcyclohexa-3,5-dienecarboxylate + NAD+ <=> 2,3-Dihydroxytoluene + NADH + CO2 + H+ (R05314, EC 1.3.1.68). Catalysed by dihydroxycyclohexadiene carboxylate dehydrogenase: Pput_2551.
Step 7: New starting compound: m-Methylbenzoate => 1,6-Dihydroxy-5-methylcyclohexa-2,4-dienecarboxylate. m-Methylbenzoate + NADH + Oxygen + H+ <=> 1,6-Dihydroxy-5-methylcyclohexa-2,4-dienecarboxylate + NAD+ (R05665, EC 1.14.12.-). Catalysed by benzoate/toluate 1,2-dioxygenase subunit alpha: Pput_2554; benzoate/toluate 1,2-dioxygenase subunit beta: Pput_2553; benzoate/toluate 1,2-dioxygenase reductase component: Pput_2552.
Step 8: 1,6-Dihydroxy-5-methylcyclohexa-2,4-dienecarboxylate => 2,3-Dihydroxytoluene. 1,6-Dihydroxy-5-methylcyclohexa-2,4-dienecarboxylate + NAD+ <=> 2,3-Dihydroxytoluene + CO2 + NADH + H+ (R05309, EC 1.3.1.-). Catalysed by dihydroxycyclohexadiene carboxylate dehydrogenase: Pput_2551.

Reaction sequence 2:
Step 1: p-Cumate => cis-2,3-Dihydroxy-2,3-dihydro-p-cumate. p-Cumate + Oxygen + NADH + H+ <=> cis-2,3-Dihydroxy-2,3-dihydro-p-cumate + NAD+ (R05247, EC 1.14.12.25). Catalysed by p-cumate 2,3-dioxygenase subunit alpha: Pput_2898; p-cumate 2,3-dioxygenase subunit beta: Pput_2897; p-cumate 2,3-dioxygenase ferredoxin component: Pput_2894; p-cumate 2,3-dioxygenase ferredoxin reductase component: Pput_2899.
Step 2: cis-2,3-Dihydroxy-2,3-dihydro-p-cumate => 2,3-Dihydroxy-p-cumate. cis-2,3-Dihydroxy-2,3-dihydro-p-cumate + NAD+ <=> 2,3-Dihydroxy-p-cumate + NADH + H+ (R05240, EC 1.3.1.58). Catalysed by 2,3-dihydroxy-2,3-dihydro-p-cumate dehydrogenase: Pput_2895.
Step 3: 2,3-Dihydroxy-p-cumate => 2-Hydroxy-3-carboxy-6-oxo-7-methylocta-2,4-dienoate. 2,3-Dihydroxy-p-cumate + Oxygen <=> 2-Hydroxy-3-carboxy-6-oxo-7-methylocta-2,4-dienoate (R05248, EC 1.13.11.-). Catalysed by 2,3-dihydroxy-p-cumate/2,3-dihydroxybenzoate 3,4-dioxygenase: Pput_2896.
Step 4: 2-Hydroxy-3-carboxy-6-oxo-7-methylocta-2,4-dienoate => 2-Hydroxy-6-oxo-7-methylocta-2,4-dienoate. 2-Hydroxy-3-carboxy-6-oxo-7-methylocta-2,4-dienoate <=> 2-Hydroxy-6-oxo-7-methylocta-2,4-dienoate + CO2 (R05377, EC 4.1.1.-). Catalysed by HCOMODA/2-hydroxy-3-carboxy-muconic semialdehyde decarboxylase: Pput_2893.
Step 5: 2-Hydroxy-6-oxo-7-methylocta-2,4-dienoate => 2-Hydroxy-2,4-pentadienoate + 2-Methylpropanoate. 2-Hydroxy-6-oxo-7-methylocta-2,4-dienoate + H2O <=> 2-Methylpropanoate + 2-Hydroxy-2,4-pentadienoate (R05364, EC 3.7.1.-). Catalysed by HOMODA hydrolase: Pput_2891.

Reaction sequence 3:
Step 1: p-Cymene => p-Cumic alcohol. p-Cymene + Oxygen + 2 Reduced ferredoxin + 2 H+ <=> p-Cumic alcohol + 2 Oxidized ferredoxin + H2O (R05266, EC 1.14.15.25). Catalysed by p-cymene methyl-monooxygenase: Pput_2903; p-cymene methyl-monooxygenase electron transfer component: Pput_2902.
Step 2: p-Cumic alcohol => 4-Isopropylbenzaldehyde. p-Cumic alcohol + NAD+ <=> 4-Isopropylbenzaldehyde + NADH + H+ (R05232). Catalysed by p-cumic alcohol dehydrogenase: Pput_2905.
Step 3: 4-Isopropylbenzaldehyde => p-Cumate. 4-Isopropylbenzaldehyde + NAD+ + H2O <=> p-Cumate + NADH + H+ (R05235, EC 1.2.1.29). Catalysed by p-cumic aldehyde dehydrogenase: Pput_2904.

Further reactions:
- 2-Hydroxy-2,4-pentadienoate => 4-Hydroxy-2-oxopentanoate. 2-Hydroxy-2,4-pentadienoate + H2O <=> 4-Hydroxy-2-oxopentanoate (R02601, EC 4.2.1.80). Catalysed by 2-keto-4-pentenoate hydratase: Pput_2890, Pput_2875, Pput_2159.
- 4-Hydroxy-2-oxopentanoate => Pyruvate + Acetaldehyde. Acetaldehyde + Pyruvate <=> 4-Hydroxy-2-oxopentanoate (R00750, EC 4.1.3.39). Catalysed by 4-hydroxy 2-oxovalerate aldolase: Pput_2873, Pput_2888.
- Acetaldehyde <=> Acetyl-CoA. Acetaldehyde + CoA + NAD+ <=> Acetyl-CoA + NADH + H+ (R00228, EC 1.2.1.10). Catalysed by acetaldehyde dehydrogenase: Pput_2874, Pput_2889.
- Toluate => cis-1,2-Dihydroxy-4-methylcyclohexa-3,5-diene-1-carboxylate. Toluate + Oxygen + NADPH + H+ <=> cis-1,2-Dihydroxy-4-methylcyclohexa-3,5-diene-1-carboxylate + NADP+ (R05291, EC 1.14.12.-). Catalysed by benzoate/toluate 1,2-dioxygenase subunit alpha: Pput_2554; benzoate/toluate 1,2-dioxygenase subunit beta: Pput_2553; benzoate/toluate 1,2-dioxygenase reductase component: Pput_2552.
- cis-1,2-Dihydroxy-4-methylcyclohexa-3,5-diene-1-carboxylate => 4-Methylcatechol. cis-1,2-Dihydroxy-4-methylcyclohexa-3,5-diene-1-carboxylate + NADP+ <=> 4-Methylcatechol + CO2 + NADPH + H+ (R05293, EC 1.3.1.67). Catalysed by dihydroxycyclohexadiene carboxylate dehydrogenase: Pput_2551.
- 2,3-Dihydroxytoluene => 2-Hydroxy-6-keto-2,4-heptadienoate. 2,3-Dihydroxytoluene + Oxygen <=> 2-Hydroxy-6-keto-2,4-heptadienoate (R04089, EC 1.13.11.-). Catalysed by 3-methylcatechol 2,3-dioxygenase: Pput_2876.
- 2-Hydroxy-6-keto-2,4-heptadienoate => 2-Hydroxy-2,4-pentadienoate. 2-Hydroxy-2,4-pentadienoate + Acetate <=> 2-Hydroxy-6-keto-2,4-heptadienoate + H2O (R05138, EC 3.7.1.25). Catalysed by 2-hydroxy-6-oxohepta-2,4-dienoate hydrolase: Pput_2882.

Compounds on the reference map, across all species:
Pyruvate; Acetyl-CoA; Acetaldehyde; Propanoyl-CoA; Propanal; 2-Hydroxy-2,4-pentadienoate; Toluate; 2,3-Dihydroxytoluene; 4-Hydroxy-2-oxopentanoate; 2-Hydroxy-6-keto-2,4-heptadienoate; p-Cymene; p-Cumic alcohol; 4-Isopropylbenzaldehyde; p-Cumate; cis-2,3-Dihydroxy-2,3-dihydro-p-cumate; 2,3-Dihydroxy-p-cumate; 2-Hydroxy-3-carboxy-6-oxo-7-methylocta-2,4-dienoate; 2-Hydroxy-6-oxo-7-methylocta-2,4-dienoate; 1,6-Dihydroxy-5-methylcyclohexa-2,4-dienecarboxylate; cis-1,2-Dihydroxy-4-methylcyclohexa-3,5-diene-1-carboxylate; 4-Methylcatechol; 1,2-Dihydroxy-6-methylcyclohexa-3,5-dienecarboxylate; p-Xylene; 4-Methylbenzyl alcohol; p-Tolualdehyde; 2-Hydroxy-5-methyl-cis,cis-muconic semialdehyde; 4-Hydroxy-2-oxohexanoic acid; m-Xylene; 3-Methylbenzaldehyde; m-Methylbenzoate; o-Xylene; 2-Methylbenzyl alcohol; 2-Methylbenzaldehyde; o-Toluate; 3-Methylbenzyl alcohol; 2-Hydroxy-5-methyl-cis,cis-muconate; 2-Oxo-5-methyl-cis-muconate; 2-Hydroxy-cis-hex-2,4-dienoate

This pathway is Xylene degradation - Pseudomonas putida F1.
KEGG pathway ppf00622
Class: Metabolism > Xenobiotics biodegradation and metabolism

Modules complete in this genome:
- Cumate degradation, p-cumate => 2-oxopent-4-enoate + 2-methylpropanoate (M00539)
- Cymene degradation, p-cymene => p-cumate (M00419)
- Benzoate degradation, benzoate => catechol / methylbenzoate => methylcatechol (M00551)

Related pathways:
- Glycolysis / Gluconeogenesis; Citrate cycle (TCA cycle); Toluene degradation; Propanoate metabolism
